# Cardiolipin Biosynthesis CL(18:2(9Z,12Z)/22:6(4Z,7Z,10Z,13Z,16Z,19Z)/22:6(4Z,7Z,10Z,13Z,16Z,19Z)/18:1(9Z)) (SMP0071968, PW072984)

Organism: Mus musculus
Category: Metabolic
Propagated by homology from PW030432

## Description
Cardiolipin (CL) is an important component of the inner mitochondrial membrane where it constitutes about 20% of the total lipid composition. It is essential for the optimal function of numerous enzymes that are involved in mitochondrial energy metabolism (Wikipedia). Cardiolipin biosynthesis occurs mainly in the mitochondria, but there also exists an alternative synthesis route for CDP-diacylglycerol that takes place in the endoplasmic reticulum. This second route may supplement this pathway. All membrane-localized enzymes are coloured dark green in the image. First, dihydroxyacetone phosphate (or glycerone phosphate) from glycolysis is used by the cytosolic enzyme glycerol-3-phosphate dehydrogenase [NAD(+)] to synthesize sn-glycerol 3-phosphate. Second, the mitochondrial outer membrane enzyme glycerol-3-phosphate acyltransferase esterifies an acyl-group to the sn-1 position of sn-glycerol 3-phosphate to form 1-acyl-sn-glycerol 3-phosphate (lysophosphatidic acid or LPA). Third, the enzyme 1-acyl-sn-glycerol-3-phosphate acyltransferase converts LPA into phosphatidic acid (PA or 1,2-diacyl-sn-glycerol 3-phosphate) by esterifying an acyl-group to the sn-2 position of the glycerol backbone. PA is then transferred to the inner mitochondrial membrane to continue cardiolipin synthesis. Fourth, magnesium-dependent phosphatidate cytidylyltransferase catalyzes the conversion of PA into CDP-diacylglycerol. Fifth, CDP-diacylglycerol--glycerol-3-phosphate 3-phosphatidyltransferase synthesizes phosphatidylglycerophosphate (PGP). Sixth, phosphatidylglycerophosphatase and protein-tyrosine phosphatase dephosphorylates PGP to form phosphatidylglycerol (PG). Last, cardiolipin synthase catalyzes the synthesis of cardiolipin by transferring a phosphatidyl group from a second CDP-diacylglycerol to PG. It requires a divalent metal cation cofactor.

## Reactions
1. NADH + Dihydroxyacetone phosphate + Hydrogen Ion => NAD + Glycerol 3-phosphate; catalysed by Glycerol-3-phosphate dehydrogenase [NAD(+)], cytoplasmic (Gpd1)
2. Linoleoyl-CoA + Glycerol 3-phosphate => Coenzyme A + LPA(18:2(9Z,12Z)/0:0); catalysed by Glycerol-3-phosphate acyltransferase 1, mitochondrial (Gpam)
3. Docosahexaenoyl-CoA + LPA(18:2(9Z,12Z)/0:0) => Coenzyme A + PA(18:2(9Z,12Z)/22:6(4Z,7Z,10Z,13Z,16Z,19Z)); catalysed by 1-acyl-sn-glycerol-3-phosphate acyltransferase epsilon (Agpat5)
4. Transport: PA(18:2(9Z,12Z)/22:6(4Z,7Z,10Z,13Z,16Z,19Z)) [Mitochondrial Outer Membrane] => PA(18:2(9Z,12Z)/22:6(4Z,7Z,10Z,13Z,16Z,19Z)) [Mitochondrial Inner Membrane]
5. Cytidine triphosphate + PA(18:2(9Z,12Z)/22:6(4Z,7Z,10Z,13Z,16Z,19Z)) => CDP-DG(18:2(9Z,12Z)/22:6(4Z,7Z,10Z,13Z,16Z,19Z)) + Pyrophosphate; catalysed by Phosphatidate cytidylyltransferase 2 (Cds2); EC 2.7.7.41
6. CDP-DG(18:2(9Z,12Z)/22:6(4Z,7Z,10Z,13Z,16Z,19Z)) + Glycerol 3-phosphate => Cytidine monophosphate + PGP(18:2(9Z,12Z)/22:6(4Z,7Z,10Z,13Z,16Z,19Z)); catalysed by CDP-diacylglycerol--glycerol-3-phosphate 3-phosphatidyltransferase, mitochondrial (Pgs1); EC 2.7.8.5
7. Water + PGP(18:2(9Z,12Z)/22:6(4Z,7Z,10Z,13Z,16Z,19Z)) => PG(18:2(9Z,12Z)/22:6(4Z,7Z,10Z,13Z,16Z,19Z)) + Phosphate; catalysed by Phosphatidylglycerophosphatase and protein-tyrosine phosphatase 1 (Ptpmt1)
8. PG(18:2(9Z,12Z)/22:6(4Z,7Z,10Z,13Z,16Z,19Z)) + CDP-DG(22:6(4Z,7Z,10Z,13Z,16Z,19Z)/18:1(9Z)) => CL(18:2(9Z,12Z)/22:6(4Z,7Z,10Z,13Z,16Z,19Z)/22:6(4Z,7Z,10Z,13Z,16Z,19Z)/18:1(9Z)) + Cytidine monophosphate; catalysed by Cardiolipin synthase (CMP-forming) (Crls1)

## Linked pathways
Glycolysis via Dihydroxyacetone phosphate

## Proteins
Glycerol-3-phosphate acyltransferase 1, mitochondrial (Gpam, Q61586); Phosphatidylglycerophosphatase and protein-tyrosine phosphatase 1 (Ptpmt1, Q66GT5); CDP-diacylglycerol--glycerol-3-phosphate 3-phosphatidyltransferase, mitochondrial (Pgs1, Q8BHF7); Phosphatidate cytidylyltransferase 2 (Cds2, Q99L43); 1-acyl-sn-glycerol-3-phosphate acyltransferase epsilon (Agpat5, Q9D1E8); Cardiolipin synthase (CMP-forming) (Crls1, Q80ZM8); Glycerol-3-phosphate dehydrogenase [NAD(+)], cytoplasmic (Gpd1, P13707)

## Metabolites
CDP-DG(18:2(9Z,12Z)/22:6(4Z,7Z,10Z,13Z,16Z,19Z)); CDP-DG(22:6(4Z,7Z,10Z,13Z,16Z,19Z)/18:1(9Z)); CL(18:2(9Z,12Z)/22:6(4Z,7Z,10Z,13Z,16Z,19Z)/22:6(4Z,7Z,10Z,13Z,16Z,19Z)/18:1(9Z)); Coenzyme A; Cytidine monophosphate; Cytidine triphosphate; Dihydroxyacetone phosphate; Docosahexaenoyl-CoA; Glycerol 3-phosphate; Hydrogen Ion; LPA(18:2(9Z,12Z)/0:0); Linoleoyl-CoA; NAD; NADH; PA(18:2(9Z,12Z)/22:6(4Z,7Z,10Z,13Z,16Z,19Z)); PG(18:2(9Z,12Z)/22:6(4Z,7Z,10Z,13Z,16Z,19Z)); PGP(18:2(9Z,12Z)/22:6(4Z,7Z,10Z,13Z,16Z,19Z)); Phosphate; Pyrophosphate; Water

## References
PMID 22409430